AGORA2 Staphylococcus aureus M0539, a genome-scale metabolic model of Staphylococcus aureus M0539: subsystems with one or two reactions

Polycyclic aromatic hydrocarbon degradation
1. Salicylate hydroxylase (EC 1.14.13.1) (1H2NPTH)
   1-Hydroxy-2-naphthoate + 2 H+ + NADH + O2 → 1,2-Naphthalenediol + CO2 + H2O + NAD+  (cytosol)
   Genes: U1S_RS05995
2. salicylate,NADH:oxygen oxidoreductase (1-hydroxylating, decarboxylating) (SALCACD), EC 1.14.13.1
   H+ + NADH + O2 + Salicylic acid, o-Hydroxybenzoic acid → Catechol + CO2 + H2O + NAD+  (cytosol)
   Genes: U1S_RS05995

Benzoate degradation
1. 4-oxalocrotonate tautomerase (2HMCOXT), EC 5.3.2.6
   2-Hydroxymuconate ⇌ 4-Oxalocrotonate  (cytosol)
   Genes: U1S_RS10345

Vitamin B6 metabolism
1. 4-Hydroxy-L-threonine synthase (4HTHRS), EC 4.2.3.1
   H2O + O-Phospho-4-hydroxy-L-threonine → 4-Hydroxy-L-threonine + phosphate  (cytosol)
   Genes: U1S_RS10185
2. Pyridoxine biosynthesis glutamine amidotransferase (PLPS), EC 2.4.2.-
   Glyceraldehyde 3-phosphate + L-glutamine + D-ribulose 5-phosphate(2-) → L-glutamate + 3 H2O + H+ + phosphate + Pyridoxal 5-phosphate  (cytosol)
   Genes: U1S_RS15040 or U1S_RS15035

Aminobenzoate degradation
1. 4-Nitrophenyl phosphate phosphohydrolase (4NTPPH2), EC 3.1.3.1, 3.1.3.2, 3.1.3.41
   4-nitrophenyl phosphate(2-) + H2O → H+ + phosphate + 4-Hydroxynitrobenzene, p-Nitrophenol  (cytosol)
   Genes: U1S_RS07575
2. Acylamide aminohydrolase (BZAMAH), EC 3.5.1.4
   Benzamide + H2O → benzoate + Ammonium  (cytosol)
   Genes: U1S_RS04645

Methane metabolism
1. D-arabino-3-Hexulose 6-phosphate formaldehyde-lyase (AB6P3HXLL), EC 4.1.2.43
   formaldehyde + D-ribulose 5-phosphate(2-) ⇌ D-arabino-6-Phospho-hex-3-ulose  (cytosol)
   Genes: U1S_RS15290
2. 6-phospho-3-hexuloisomerase (6P3HXI), EC 5.3.1.27
   D-arabino-6-Phospho-hex-3-ulose ⇌ D-Fructose 6-phosphate  (cytosol)
   Genes: U1S_RS15295

Oxidative phosphorylation
1. Cytochrome Cbb3 oxidase (Ubiquinol) (CCOuq), EC 1.10.3.10
   4 H+ [cytosol] + 0.5 O2 [cytosol] + Ubiquinol-8 [cytosol] → H2O [cytosol] + 4 H+ [extracellular space] + Ubiquinone-8 [cytosol]
   Genes: 1158685.3.1778_10.peg or 1158685.3.1779_9.peg or 1158685.3.1780_11.peg or 1158685.3.1781_12.peg
2. Inorganic Diphosphatase (PPA), EC 3.6.1.1
   H2O + Diphosphate → H+ + 2 phosphate  (cytosol)
   Genes: U1S_RS04205

tRNA Charging
1. glutamyl-tRNA reductase (GLUTRR), EC 1.2.1.70
   L-Glutamyl-tRNA(Glu) + H+ + NADPH → L-Glutamate 1-semialdehyde + NADP+ + tRNA (Glu)  (cytosol)
   Genes: U1S_RS12100
2. Glutamyl-tRNA synthetase (GLUTRS), EC 6.1.1.17
   ATP + L-glutamate + tRNA (Glu) → AMP + L-Glutamyl-tRNA(Glu) + Diphosphate  (cytosol)
   Genes: U1S_RS15080

Miscellaneous
1. Carboxylic Acid Dissociation (H2CO3D), EC 4.2.1.1
   CO2 + H2O ⇌ H+ + Bicarbonate  (cytosol)

Selenoamino acid metabolism
1. Cystathionine Gamma-Lyase (HMR_7137), EC 4.4.1.1
   H2O + selenomethionine ⇌ 2-Oxobutanoate + Methaneselenol + Ammonium  (cytosol)
   Genes: 1158685.3.1213.peg

Biosynthesis of siderophore group nonribosomal peptides
1. isochorismatase (ICHORT), EC 3.3.2.1
   H2O + Isochorismate → 2,3-Dihydro-2,3-dihydroxybenzoate + Pyruvate  (cytosol)
   Genes: U1S_RS07665

Nitrogen metabolism
1. nitric oxide dioxygenase (NODOx), EC 1.14.12.17
   NADH + 2 Nitric oxide + 2 O2 → H+ + NAD+ + 2 Nitrate  (cytosol)
   Genes: 1158685.3.1005_88.peg
2. nitric oxide dioxygenase (NODOy), EC 1.14.12.17
   NADPH + 2 Nitric oxide + 2 O2 → H+ + NADP+ + 2 Nitrate  (cytosol)
   Genes: 1158685.3.1005_88.peg

Lipoate metabolism
1. RE1944 (RE1944C), EC 2.3.1.65
   ATP + Lipoate ⇌ lipoyl-AMP(1-) + Diphosphate  (cytosol)
   Genes: U1S_RS17425 or U1S_RS14155

Sulfur metabolism
1. sulfite reductase (NADPH2) (SULRi), EC 1.8.1.2
   5 H+ + 3 NADPH + Sulfite → 3 H2O + Hydrogen sulfide + 3 NADP+  (cytosol)
   Genes: 1158685.3.690_15.peg
2. Thioredoxin reductase (EC 1.8.1.9) (TRDRr)
   H+ + NADPH + Oxidized thioredoxin ⇌ NADP+ + Reduced thioredoxin  (cytosol)
   Genes: U1S_RS10905 or U1S_RS16245 or U1S_RS06330

Others
1. Peptide-methionine thioredoxin-disulfide S-oxidoreductase (TRDOXOX)
   H2O + Peptide-L-methionine + Oxidized thioredoxin ⇌ Peptide-L-methionine (R)-S-oxide + Reduced thioredoxin  (cytosol)
   Genes: U1S_RS10640